AGORA2 Bacillus subtilis subsp subtilis str NCIB 3610: Tyrosine metabolism
Organism: Bacillus subtilis subsp subtilis str NCIB 3610
3 reactions and 9 genes.

- NAD+ + Prephenate => 3-(4-hydroxyphenyl)pyruvate + CO2 + NADH in the cytosol. prephenate dehydrogenase (EC 1.3.1.12), encoded by 535026.3.2412_15.peg.
- 2-Oxoglutarate + L-tyrosine <=> 3-(4-hydroxyphenyl)pyruvate + L-glutamate in the cytosol. Tyrosine Transaminase (EC 2.6.1.1, 2.6.1.5, 2.6.1.57, 2.6.1.9), encoded by 535026.3.1028_21_16.peg or 535026.3.1028_21_16.peg or 535026.3.1163_21.peg or 535026.3.2388_21.peg or 535026.3.2413_17_20.peg or 535026.3.2413_17_20.peg or 535026.3.3351_21.peg or 535026.3.4020_21.peg or 535026.3.558_21.peg.
- NADP+ + Prephenate => 3-(4-hydroxyphenyl)pyruvate + CO2 + NADPH in the cytosol. PrephenateNADP+ oxidoreductase(decarboxylating) (EC 1.3.1.13), encoded by BS3610_RS13140.